# Biosynthesis of secondary metabolites - Jatropha curcas (Barbados nut) (part 2 of 5)
KEGG pathway jcu01110
Organism: Jatropha curcas (Barbados nut) (Eukaryotes > Plants > Eudicots > Spurge family)
Genes are placed on KEGG's reference pathway by orthology. The organism may not use every step.

Gibberellin A12 biosynthesis, plants, GAPP => GA12 (module M00927, complete in this genome):
(8) Gibberellin A12 aldehyde <=> Gibberellin A12. Gibberellin A12 aldehyde + [Reduced NADPH---hemoprotein reductase] + Oxygen <=> Gibberellin A12 + [Oxidized NADPH---hemoprotein reductase] + H2O (R06297, EC 1.14.14.107). Catalysed by ent-kaurenoic acid monooxygenase: 105644295.

Gibberellin A4/A1 biosynthesis, plants, GA12/GA53 => GA4/GA1 (module M00928, complete in this genome):
(1) Gibberellin A12 <=> Gibberellin A15 open lactone. Gibberellin A12 + 2-Oxoglutarate + Oxygen <=> Gibberellin A15 open lactone + Succinate + CO2 (R06322, EC 1.14.11.12). Catalysed by gibberellin-44 dioxygenase: 105632767, 105639051, 105643359, GA20OX2 (105648539).
(2) Gibberellin A15 open lactone <=> Gibberellin A24. Gibberellin A15 open lactone + 2-Oxoglutarate + Oxygen <=> Gibberellin A24 + Succinate + CO2 + H2O (R06323, EC 1.14.11.12). Catalysed by gibberellin-44 dioxygenase: 105632767, 105639051, 105643359, GA20OX2.
(3) Gibberellin A24 <=> Gibberellin A9. Gibberellin A24 <=> Gibberellin A9 + CO2 (R06326, EC 1.14.11.12). Catalysed by gibberellin-44 dioxygenase: 105632767, 105639051, 105643359, GA20OX2.
(4) Gibberellin A9 <=> Gibberellin A4. Gibberellin A9 + 2-Oxoglutarate + Oxygen <=> Gibberellin A4 + Succinate + CO2 (R06336, EC 1.14.11.15). Catalysed by gibberellin 3beta-dioxygenase: 105634935, 105639252, 105639291.
(5) New starting compound: Gibberellin A53 <=> Gibberellin A44 diacid. Gibberellin A53 + 2-Oxoglutarate + Oxygen <=> Gibberellin A44 diacid + Succinate + CO2 (R05097, EC 1.14.11.12). Catalysed by gibberellin-44 dioxygenase: 105632767, 105639051, 105643359, GA20OX2.
(6) Gibberellin A44 diacid <=> Gibberellin A19. Gibberellin A44 diacid + 2-Oxoglutarate + Oxygen <=> Gibberellin A19 + Succinate + CO2 + H2O (R03806, EC 1.14.11.12). Catalysed by gibberellin-44 dioxygenase: 105632767, 105639051, 105643359, GA20OX2.
(7) Gibberellin A19 <=> Gibberellin A20. Gibberellin A19 + 2 2-Oxoglutarate + 2 Oxygen <=> Gibberellin A20 + 3 CO2 + 2 Succinate + H2O (R03807, EC 1.14.11.12). Catalysed by gibberellin-44 dioxygenase: 105632767, 105639051, 105643359, GA20OX2.
(8) Gibberellin A20 <=> Gibberellin A1. Gibberellin A20 + 2-Oxoglutarate + Oxygen <=> Gibberellin A1 + Succinate + CO2 (R03009, EC 1.14.11.15). Catalysed by gibberellin 3beta-dioxygenase: 105634935, 105639252, 105639291.

Shikimate pathway, phosphoenolpyruvate + erythrose-4P => chorismate (module M00022, complete in this genome):
(1) Phosphoenolpyruvate + D-Erythrose 4-phosphate <=> 2-Dehydro-3-deoxy-D-arabino-heptonate 7-phosphate. Phosphoenolpyruvate + D-Erythrose 4-phosphate + H2O <=> 2-Dehydro-3-deoxy-D-arabino-heptonate 7-phosphate + Orthophosphate (R01826, EC 2.5.1.54). Catalysed by 3-deoxy-7-phosphoheptulonate synthase: 105630637, 105632361, DHS1 (105641634).
(2) 2-Dehydro-3-deoxy-D-arabino-heptonate 7-phosphate <=> 3-Dehydroquinate. 2-Dehydro-3-deoxy-D-arabino-heptonate 7-phosphate <=> 3-Dehydroquinate + Orthophosphate (R03083, EC 4.2.3.4). Catalysed by 3-dehydroquinate synthase: 105647120.
(3) 3-Dehydroquinate <=> 3-Dehydroshikimate. 3-Dehydroquinate <=> 3-Dehydroshikimate + H2O (R03084, EC 4.2.1.10). Catalysed by 3-dehydroquinate dehydratase / shikimate dehydrogenase: 105631839, 105647609, 105647610, 105647613.
(4) 3-Dehydroshikimate <=> Shikimate. Shikimate + NADP+ <=> 3-Dehydroshikimate + NADPH + H+ (R02413, EC 1.1.1.25). Catalysed by 3-dehydroquinate dehydratase / shikimate dehydrogenase: 105631839, 105647609, 105647610, 105647613.
(5) Shikimate <=> Shikimate 3-phosphate. ATP + Shikimate <=> ADP + Shikimate 3-phosphate (R02412, EC 2.7.1.71). Catalysed by shikimate kinase: SK1 (105636543), 105648186.
(6) Shikimate 3-phosphate <=> 5-O-(1-Carboxyvinyl)-3-phosphoshikimate. Phosphoenolpyruvate + Shikimate 3-phosphate <=> Orthophosphate + 5-O-(1-Carboxyvinyl)-3-phosphoshikimate (R03460, EC 2.5.1.19). Catalysed by 3-phosphoshikimate 1-carboxyvinyltransferase: 105643136.
(7) 5-O-(1-Carboxyvinyl)-3-phosphoshikimate <=> Chorismate. 5-O-(1-Carboxyvinyl)-3-phosphoshikimate <=> Chorismate + Orthophosphate (R01714, EC 4.2.3.5). Catalysed by chorismate synthase: 105645471.

Castasterone biosynthesis, plants, campesterol => castasterone (module M00371, complete in this genome):
(1) Campesterol <=> 22alpha-Hydroxy-campesterol. Campesterol + Oxygen + [Reduced NADPH---hemoprotein reductase] <=> 22alpha-Hydroxy-campesterol + [Oxidized NADPH---hemoprotein reductase] + H2O (R07445, EC 1.14.14.178). Catalysed by steroid 22S-hydroxylase: CYP724A1 (105634541), 105643410.
(2) 22alpha-Hydroxy-campesterol <=> (22S)-22-Hydroxycampest-4-en-3-one. 22alpha-Hydroxy-campesterol + [Reduced NADPH---hemoprotein reductase] + Oxygen <=> (22S)-22-Hydroxycampest-4-en-3-one + [Oxidized NADPH---hemoprotein reductase] + 2 H2O (R07446, EC 1.14.19.79). Catalysed by 3beta,22alpha-dihydroxysteroid 3-dehydrogenase: CPD (105646342).
(3) (22S)-22-Hydroxycampest-4-en-3-one <=> 22alpha-Hydroxy-5alpha-campestan-3-one. (22S)-22-Hydroxycampest-4-en-3-one + NADPH + H+ <=> 22alpha-Hydroxy-5alpha-campestan-3-one + NADP+ (R07447, EC 1.3.1.22). Catalysed by steroid 5-alpha-reductase: DET2 (105646642).
(4) 22alpha-Hydroxy-5alpha-campestan-3-one <=> 3-Dehydro-6-deoxoteasterone. 22alpha-Hydroxy-5alpha-campestan-3-one + [Reduced NADPH---hemoprotein reductase] + Oxygen <=> 3-Dehydro-6-deoxoteasterone + [Oxidized NADPH---hemoprotein reductase] + H2O (R07791, EC 1.14.14.147). Catalysed by 3-epi-6-deoxocathasterone 23-monooxygenase: ROT3 (105639077); 3-epi-6-deoxocathasterone 23-monooxygenase: 105631477.
(5) 3-Dehydro-6-deoxoteasterone => 6-Deoxotyphasterol. Reaction R07473. No gene is listed for this step.
(6) 6-Deoxotyphasterol <=> 6-Deoxocastasterone. 6-Deoxotyphasterol + NADPH + H+ + Oxygen <=> 6-Deoxocastasterone + NADP+ + H2O (R07474, EC 1.14.-.-). Catalysed by typhasterol/6-deoxotyphasterol 2alpha-hydroxylase: 105631384.
(7) 6-Deoxocastasterone <=> 6alpha-Hydroxycastasterone. 6-Deoxocastasterone + Oxygen + [Reduced NADPH---hemoprotein reductase] <=> 6alpha-Hydroxycastasterone + H2O + [Oxidized NADPH---hemoprotein reductase] (R07450, EC 1.14.14.179). Catalysed by brassinosteroid 6-oxygenase: 105630569, 105646746.
(8) 6alpha-Hydroxycastasterone <=> Castasterone. 6alpha-Hydroxycastasterone + Oxygen + [Reduced NADPH---hemoprotein reductase] <=> Castasterone + 2 H2O + [Oxidized NADPH---hemoprotein reductase] (R07451, EC 1.14.14.179). Catalysed by brassinosteroid 6-oxygenase: 105630569, 105646746.

C5 isoprenoid biosynthesis, mevalonate pathway (module M00095, complete in this genome):
(1) Acetyl-CoA <=> Acetoacetyl-CoA. 2 Acetyl-CoA <=> CoA + Acetoacetyl-CoA (R00238, EC 2.3.1.16, 2.3.1.9). Catalysed by acetyl-CoA C-acetyltransferase: AACT1 (105636201); acetyl-CoA acyltransferase 1: 105644420, 105650375.
(2) Acetoacetyl-CoA + Acetyl-CoA <=> (S)-3-Hydroxy-3-methylglutaryl-CoA. (S)-3-Hydroxy-3-methylglutaryl-CoA + CoA <=> Acetyl-CoA + H2O + Acetoacetyl-CoA (R01978, EC 2.3.3.10). Catalysed by hydroxymethylglutaryl-CoA synthase: HMGS (105645894).
(3) (S)-3-Hydroxy-3-methylglutaryl-CoA <=> (R)-Mevalonate. (R)-Mevalonate + CoA + 2 NADP+ <=> (S)-3-Hydroxy-3-methylglutaryl-CoA + 2 NADPH + 2 H+ (R02082, EC 1.1.1.34). Catalysed by hydroxymethylglutaryl-CoA reductase (NADPH): HMG1 (105635170), 105636809, 105646344.
(4) (R)-Mevalonate <=> (R)-5-Phosphomevalonate. ATP + (R)-Mevalonate <=> ADP + (R)-5-Phosphomevalonate (R02245, EC 2.7.1.36). Catalysed by mevalonate kinase: MK (105647559).
(5) (R)-5-Phosphomevalonate <=> (R)-5-Diphosphomevalonate. ATP + (R)-5-Phosphomevalonate <=> ADP + (R)-5-Diphosphomevalonate (R03245, EC 2.7.4.2). Catalysed by phosphomevalonate kinase: 105649821.
(6) (R)-5-Diphosphomevalonate <=> Isopentenyl diphosphate. ATP + (R)-5-Diphosphomevalonate <=> ADP + Orthophosphate + Isopentenyl diphosphate + CO2 (R01121, EC 4.1.1.33). Catalysed by diphosphomevalonate decarboxylase: 105636111.
(7) Isopentenyl diphosphate <=> Dimethylallyl diphosphate. Reaction R01123 (105644876), as in step 8 of module M00096.

Glyoxylate cycle (module M00012, complete in this genome):
(1) Acetyl-CoA + Oxaloacetate <=> Citrate. Citrate + CoA <=> Acetyl-CoA + H2O + Oxaloacetate (R00351, EC 2.3.3.1). Catalysed by citrate synthase: CSY3 (105644297), ATCS (105650329).
(2) Citrate <=> cis-Aconitate. Citrate <=> cis-Aconitate + H2O (R01325, EC 4.2.1.3). Catalysed by aconitate hydratase: 105632965, ACO1 (105647082), 105648160.
(3) cis-Aconitate <=> Isocitrate. Isocitrate <=> cis-Aconitate + H2O (R01900, EC 4.2.1.3). Catalysed by aconitate hydratase: 105632965, ACO1, 105648160.
(4) Isocitrate <=> Glyoxylate. Isocitrate <=> Succinate + Glyoxylate (R00479, EC 4.1.3.1). Catalysed by isocitrate/methylisocitrate lyase: ICL (105645378).
(5) Acetyl-CoA + Glyoxylate <=> (S)-Malate. (S)-Malate + CoA <=> Acetyl-CoA + H2O + Glyoxylate (R00472, EC 2.3.3.9). Catalysed by malate synthase: MLS (105640231).
(6) (S)-Malate <=> Oxaloacetate. (S)-Malate + NAD+ <=> Oxaloacetate + NADH + H+ (R00342, EC 1.1.1.37). Catalysed by malate dehydrogenase: 105632136, 105643184; malate dehydrogenase: PMDH2 (105635993), 105639192, PMDH1 (105639910), MDH (105640544).

Threonine biosynthesis, aspartate => homoserine => threonine (module M00018, complete in this genome):
(1) L-Aspartate <=> 4-Phospho-L-aspartate. Reaction R00480 (CARAB-AK-LYS, 105637935, 105646399), as in step 1 of module M00527.
(2) 4-Phospho-L-aspartate <=> L-Aspartate 4-semialdehyde. Reaction R02291 (105634132), as in step 2 of module M00527.
(3) L-Aspartate 4-semialdehyde <=> L-Homoserine. L-Homoserine + NAD+ <=> L-Aspartate 4-semialdehyde + NADH + H+ (R01773, EC 1.1.1.3). Catalysed by bifunctional aspartokinase / homoserine dehydrogenase 1: 105637935, 105646399. Alternatively: L-Homoserine + NADP+ <=> L-Aspartate 4-semialdehyde + NADPH + H+ (R01775, EC 1.1.1.3). Catalysed by bifunctional aspartokinase / homoserine dehydrogenase 1: 105637935, 105646399.
(4) L-Homoserine <=> O-Phospho-L-homoserine. ATP + L-Homoserine <=> ADP + O-Phospho-L-homoserine (R01771, EC 2.7.1.39). Catalysed by homoserine kinase: 105632405, 105634575.
(5) O-Phospho-L-homoserine <=> L-Threonine. O-Phospho-L-homoserine + H2O <=> L-Threonine + Orthophosphate (R01466, EC 4.2.3.1). Catalysed by threonine synthase: 105631419, MTO2 (105637924).

Flavanone biosynthesis, phenylalanine => naringenin (module M00137, complete in this genome):
(1) L-Phenylalanine <=> trans-Cinnamate. Reaction R00697 (105637929, 105642230, 105642233, 105650921), as in step 1 of module M00039.
(2) trans-Cinnamate <=> 4-Coumarate. Reaction R02253 (C4H, 105643707), as in step 2 of module M00039.
(3) 4-Coumarate <=> p-Coumaroyl-CoA. Reaction R01616 (105628033, 105629481, 105630258, 105634492, 105635600, 105635601, 105640228, 105644777, ACOS5, 105649004), as in step 4 of module M00039.
(4) p-Coumaroyl-CoA <=> Naringenin chalcone. p-Coumaroyl-CoA + 3 Malonyl-CoA <=> Naringenin chalcone + 4 CoA + 3 CO2 (R01613, EC 2.3.1.74). Catalysed by chalcone synthase: 105630228, 105639050.
(5) Naringenin chalcone <=> Naringenin. Naringenin <=> Naringenin chalcone (R02446, EC 5.5.1.6). Catalysed by chalcone isomerase: TT5 (105634821), CHIL (105649235).

Abscisic acid biosynthesis, plants, 9'-cis-neoxanthin/9-cis-violaxanthin => abscisic acid (module M00372, complete in this genome):
(1) 9'-cis-Neoxanthin <=> Xanthoxin. 9'-cis-Neoxanthin + Oxygen <=> Xanthoxin + C25-Allenic-apo-aldehyde (R06952, EC 1.13.11.51). Catalysed by 9-cis-epoxycarotenoid dioxygenase: NCED5 (105634001), 105643751, NCED6 (105650387).
(2) New starting compound: 9-cis-Violaxanthin <=> Xanthoxin. 9-cis-Violaxanthin + Oxygen <=> Xanthoxin + C25-Epoxy-apo-aldehyde (R06953, EC 1.13.11.51). Catalysed by 9-cis-epoxycarotenoid dioxygenase: NCED5, 105643751, NCED6.
(3) Xanthoxin <=> Abscisic aldehyde. Xanthoxin + NAD+ <=> Abscisic aldehyde + NADH + H+ (R06954, EC 1.1.1.288). Catalysed by xanthoxin dehydrogenase: ABA2 (105631198).
(4) Abscisic aldehyde <=> Abscisate. Abscisic aldehyde + H2O + Oxygen <=> Abscisate + Hydrogen peroxide (R06957, EC 1.2.3.14). Catalysed by abscisic-aldehyde oxidase: 105629344, 105629345, 105629412.

Leucine biosynthesis, 2-oxoisovalerate => 2-oxoisocaproate (module M00432, complete in this genome):
(1) 3-Methyl-2-oxobutanoic acid + Acetyl-CoA <=> alpha-Isopropylmalate. alpha-Isopropylmalate + CoA <=> Acetyl-CoA + 3-Methyl-2-oxobutanoic acid + H2O (R01213, EC 2.3.3.13). Catalysed by 2-isopropylmalate synthase: 105629285.
(2) alpha-Isopropylmalate <=> (2R,3S)-3-Isopropylmalate. alpha-Isopropylmalate <=> 2-Isopropylmaleate + H2O (R03968, EC 4.2.1.33). Catalysed by 3-isopropylmalate/(R)-2-methylmalate dehydratase large subunit: IIL1 (105638423); 3-isopropylmalate/(R)-2-methylmalate dehydratase small subunit: 105632287. Then: (2R,3S)-3-Isopropylmalate <=> 2-Isopropylmaleate + H2O (R04001, EC 4.2.1.33). Catalysed by 3-isopropylmalate/(R)-2-methylmalate dehydratase large subunit: IIL1; 3-isopropylmalate/(R)-2-methylmalate dehydratase small subunit: 105632287.
(3) (2R,3S)-3-Isopropylmalate => 4-Methyl-2-oxopentanoate. (2R,3S)-3-Isopropylmalate + NAD+ <=> (2S)-2-Isopropyl-3-oxosuccinate + NADH + H+ (R04426, EC 1.1.1.85). Catalysed by 3-isopropylmalate dehydrogenase: 105634785. Then: 4-Methyl-2-oxopentanoate + CO2 <=> (2S)-2-Isopropyl-3-oxosuccinate (R01652). Non-enzymatic.

Melatonin biosynthesis, plants, tryptophan => serotonin => melatonin (module M00936, complete in this genome):
(1) L-Tryptophan <=> Tryptamine. L-Tryptophan <=> Tryptamine + CO2 (R00685, EC 4.1.1.105, 4.1.1.28). Catalysed by aromatic-L-amino-acid/L-tryptophan decarboxylase: 105633447, AAS (105644464), 105645127, 105650426.
(2) Tryptamine <=> Serotonin. Tryptamine + [Reduced NADPH---hemoprotein reductase] + Oxygen <=> Serotonin + [Oxidized NADPH---hemoprotein reductase] + H2O (R12659, EC 1.14.14.186). Catalysed by tryptamine 5-hydroxylase: 105644747.
(3) Serotonin <=> N-Acetylserotonin. Acetyl-CoA + Serotonin <=> CoA + N-Acetylserotonin (R02911, EC 2.3.1.87). Catalysed by aralkylamine N-acetyltransferase: 105640713, NSI (105649077).
(4) N-Acetylserotonin <=> Melatonin. S-Adenosyl-L-methionine + N-Acetylserotonin <=> S-Adenosyl-L-homocysteine + Melatonin (R03130, EC 2.1.1.4). Catalysed by caffeic acid 3-O-methyltransferase / acetylserotonin O-methyltransferase / flavone 3'-O-methyltransferase: 105631282, 105631656, 105632993, 105635946, 105636072, 105639044, 105639046, 105646425, 105646969, 110009243; acetylserotonin O-methyltransferase, plant: 105631639, 105646968, 105646970, 105649599, 105649600.

Lutein biosynthesis, plants, lycopene => lutein (module M01040, complete in this genome):
(1) Lycopene <=> delta-Carotene (R06963, EC 5.5.1.18). Catalysed by lycopene epsilon-cyclase: LUT2 (105637892).
(2) delta-Carotene <=> alpha-Carotene (R06962, EC 5.5.1.19). Catalysed by lycopene beta-cyclase: LYC (105645080).
(3) alpha-Carotene <=> Zeinoxanthin. alpha-Carotene + 2 Reduced ferredoxin + H+ + Oxygen <=> Zeinoxanthin + 2 Oxidized ferredoxin + H2O (R07530, EC 1.14.15.24, 1.14.-.-). Catalysed by beta-carotene 3-hydroxylase: 105645763, 105648419; beta-ring hydroxylase: CYP97A3 (105647350).
(4) Zeinoxanthin <=> Lutein. Zeinoxanthin + [Reduced NADPH---hemoprotein reductase] + Oxygen <=> Lutein + [Oxidized NADPH---hemoprotein reductase] + H2O (R07531, EC 1.14.14.158). Catalysed by carotenoid epsilon hydroxylase: LUT1 (105642313).

Xanthophyll cycle (module M01046, complete in this genome):
(1) Violaxanthin <=> Antheraxanthin. Violaxanthin + Ascorbate <=> Antheraxanthin + Dehydroascorbate + H2O (R07178, EC 1.23.5.1). Catalysed by violaxanthin de-epoxidase: NPQ1 (105650425).
(2) Antheraxanthin <=> Zeaxanthin. Antheraxanthin + Ascorbate <=> Zeaxanthin + Dehydroascorbate + H2O (R07179, EC 1.23.5.1). Catalysed by violaxanthin de-epoxidase: NPQ1.
(3) Zeaxanthin <=> Antheraxanthin. Zeaxanthin + 2 Reduced ferredoxin + 2 H+ + Oxygen <=> Antheraxanthin + 2 Oxidized ferredoxin + H2O (R06946, EC 1.14.15.21). Catalysed by zeaxanthin epoxidase: ABA1 (105639709), 105650340.
(4) Antheraxanthin <=> Violaxanthin. Antheraxanthin + 2 Reduced ferredoxin + 2 H+ + Oxygen <=> Violaxanthin + 2 Oxidized ferredoxin + H2O (R06947, EC 1.14.15.21). Catalysed by zeaxanthin epoxidase: ABA1, 105650340.

Zeaxanthin biosynthesis, lycopene => beta-carotene => zeaxanthin (module M01045, complete in this genome):
(1) Lycopene <=> gamma-Carotene (R05341, EC 5.5.1.19). Catalysed by lycopene beta-cyclase: LYC.
(2) gamma-Carotene <=> beta-Carotene (R03824, EC 5.5.1.19). Catalysed by lycopene beta-cyclase: LYC.
(3) beta-Carotene <=> beta-Cryptoxanthin. beta-Carotene + 2 Reduced ferredoxin + H+ + Oxygen <=> beta-Cryptoxanthin + 2 Oxidized ferredoxin + H2O (R07558, EC 1.14.15.24, 1.14.-.-). Catalysed by beta-carotene 3-hydroxylase: 105645763, 105648419; beta-ring hydroxylase: CYP97A3.
(4) beta-Cryptoxanthin <=> Zeaxanthin. beta-Cryptoxanthin + 2 Reduced ferredoxin + H+ + Oxygen <=> Zeaxanthin + 2 Oxidized ferredoxin + H2O (R07559, EC 1.14.15.24, 1.14.-.-). Catalysed by beta-carotene 3-hydroxylase: 105645763, 105648419; beta-ring hydroxylase: CYP97A3.

Ethylene biosynthesis, methionine => ethylene (module M00368, complete in this genome):
(1) L-Methionine <=> S-Adenosyl-L-methionine. Orthophosphate + Diphosphate + S-Adenosyl-L-methionine <=> ATP + L-Methionine + H2O (R00177, EC 2.5.1.6). Catalysed by S-adenosylmethionine synthetase: 105628027, SAM-2 (105642681), MTO3 (105643615), 105647385.
(2) S-Adenosyl-L-methionine <=> 1-Aminocyclopropane-1-carboxylate. S-Adenosyl-L-methionine <=> 1-Aminocyclopropane-1-carboxylate + 5'-Methylthioadenosine (R00179, EC 4.4.1.14). Catalysed by 1-aminocyclopropane-1-carboxylate synthase: 105630798, 105631005, ACS7 (105638336), 105639890; 1-aminocyclopropane-1-carboxylate synthase 1/2/6: ACS2 (105642929).
(3) 1-Aminocyclopropane-1-carboxylate <=> Ethylene. 1-Aminocyclopropane-1-carboxylate + Ascorbate + Oxygen <=> Ethylene + Cyanide ion + Dehydroascorbate + CO2 + 2 H2O (R07214, EC 1.14.17.4). Catalysed by aminocyclopropanecarboxylate oxidase: 105638993, 105640861, 105640863, 105649282.

C10-C20 isoprenoid biosynthesis, bacteria (module M00364, complete in this genome):
(1) Dimethylallyl diphosphate + Isopentenyl diphosphate <=> Geranyl diphosphate. Dimethylallyl diphosphate + Isopentenyl diphosphate <=> Diphosphate + Geranyl diphosphate (R01658, EC 2.5.1.1). Catalysed by farnesyl diphosphate synthase: 105633135, FPS1 (105636218); geranylgeranyl diphosphate synthase, type II: 105632969, GGPPS (105638587), 105638588, 105638589, GGPS1 (105639597), 105645032; geranyl diphosphate synthase: GPS1 (105634025).
(2) Geranyl diphosphate + Isopentenyl diphosphate <=> trans,trans-Farnesyl diphosphate. Geranyl diphosphate + Isopentenyl diphosphate <=> Diphosphate + trans,trans-Farnesyl diphosphate (R02003, EC 2.5.1.10). Catalysed by farnesyl diphosphate synthase: 105633135, FPS1; geranylgeranyl diphosphate synthase, type II: 105632969, GGPPS, 105638588, 105638589, GGPS1, 105645032.
(3) trans,trans-Farnesyl diphosphate + Isopentenyl diphosphate <=> Geranylgeranyl diphosphate. trans,trans-Farnesyl diphosphate + Isopentenyl diphosphate <=> Diphosphate + Geranylgeranyl diphosphate (R02061, EC 2.5.1.29). Catalysed by geranylgeranyl diphosphate synthase, type II: 105632969, GGPPS, 105638588, 105638589, GGPS1, 105645032.

Tyrosine biosynthesis, chorismate => arogenate => tyrosine (module M00040, complete in this genome):
(1) Chorismate <=> Prephenate (R01715, EC 5.4.99.5). Catalysed by chorismate mutase: CM2 (105637556), CM1 (105644111).
(2) Prephenate <=> L-Arogenate. Oxaloacetate + L-Arogenate <=> L-Aspartate + Prephenate (R01731, EC 2.6.1.78). Catalysed by bifunctional aspartate aminotransferase and glutamate/aspartate-prephenate aminotransferase: AAT (105650883).
(3) L-Arogenate <=> L-Tyrosine. L-Arogenate + NADP+ <=> L-Tyrosine + CO2 + NADPH + H+ (R00733, EC 1.3.1.78). Catalysed by arogenate dehydrogenase (NADP+), plant: 105634814, 105645529.

Flavonoid biosynthesis, naringenin => pelargonidin (module M00138, complete in this genome):
(1) Naringenin <=> Dihydrokaempferol. Naringenin + 2-Oxoglutarate + Oxygen <=> Dihydrokaempferol + Succinate + CO2 (R02444, EC 1.14.11.9). Catalysed by naringenin 3-dioxygenase: F3H (105629005).
(2) Dihydrokaempferol <=> cis-3,4-Leucopelargonidin. cis-3,4-Leucopelargonidin + NADP+ <=> Dihydrokaempferol + NADPH + H+ (R03123, EC 1.1.1.219). Catalysed by bifunctional dihydroflavonol 4-reductase/flavanone 4-reductase: 105633822, 105633823, 105633824, 110008657.
(3) cis-3,4-Leucopelargonidin <=> Pelargonidin. cis-3,4-Leucopelargonidin + 2-Oxoglutarate + Oxygen <=> Pelargonidin + Succinate + CO2 + 2 H2O (R04276, EC 1.14.20.4). Catalysed by anthocyanidin synthase: 105645898.

Cysteine biosynthesis, serine => cysteine (module M00021, complete in this genome):
(1) L-Serine <=> O-Acetyl-L-serine. L-Serine + Acetyl-CoA <=> O-Acetyl-L-serine + CoA (R00586, EC 2.3.1.30). Catalysed by serine O-acetyltransferase: 105628549, 105633071, SERAT1;1 (105637777).
(2) O-Acetyl-L-serine + Hydrogen sulfide <=> L-Cysteine. O-Acetyl-L-serine + Hydrogen sulfide <=> L-Cysteine + Acetate (R00897, EC 2.5.1.47). Catalysed by cysteine synthase: 105631989, 105633095, 105636687, 105647648, 105647650; L-3-cyanoalanine synthase/ cysteine synthase: CYSC1 (105642966).

Flavanone biosynthesis, p-coumaroyl-CoA => liquiritigenin (module M00940, complete in this genome):
(1) p-Coumaroyl-CoA <=> Isoliquiritigenin. p-Coumaroyl-CoA + 3 Malonyl-CoA + NADPH + H+ <=> Isoliquiritigenin + 4 CoA + 3 CO2 + NADP+ + H2O (R06568, EC 2.3.1.170). Catalysed by chalcone synthase: 105630228, 105639050; chalcone reductase: 105644702.
(2) Isoliquiritigenin <=> Liquiritigenin (R06556, EC 5.5.1.6). Catalysed by chalcone isomerase: TT5, CHIL.

Plastoquinone biosynthesis, homogentisate + solanesyl-PP => plastoquinol (module M00933, complete in this genome):
(1) Homogentisate + all-trans-Nonaprenyl diphosphate <=> 2-Methyl-6-solanyl-1,4-benzoquinol. Homogentisate + all-trans-Nonaprenyl diphosphate <=> 2-Methyl-6-solanyl-1,4-benzoquinol + Diphosphate + CO2 (R08782, EC 2.5.1.117). Catalysed by homogentisate solanesyltransferase: 105648962.
(2) 2-Methyl-6-solanyl-1,4-benzoquinol <=> Plastoquinol-9. S-Adenosyl-L-methionine + 2-Methyl-6-solanyl-1,4-benzoquinol <=> S-Adenosyl-L-homocysteine + Plastoquinol-9 (R10709, EC 2.1.1.295). Catalysed by MPBQ/MSBQ methyltransferase: 105632060, APG1.

Phytosterol biosynthesis, squalene 2,3-epoxide => campesterol/sitosterol (module M00917, partly present):
(1) (S)-2,3-Epoxysqualene <=> Cycloartenol. Reaction R03200. No gene is listed for this step.
(2) Cycloartenol <=> 24-Methylidenecycloartanol. Cycloartenol + S-Adenosyl-L-methionine <=> 24-Methylidenecycloartanol + S-Adenosyl-L-homocysteine (R07481, EC 2.1.1.41). Catalysed by sterol 24-C-methyltransferase: SMT1 (105628730).
(3) 24-Methylidenecycloartanol <=> 3beta-Hydroxy-4beta,14alpha-dimethyl-9beta,19-cyclo-5alpha-ergost-24(24(1))-en-4alpha-carboxylate. 24-Methylidenecycloartanol + 6 Ferrocytochrome b5 + 3 Oxygen + 6 H+ <=> 3beta-Hydroxy-4beta,14alpha-dimethyl-9beta,19-cyclo-5alpha-ergost-24(24(1))-en-4alpha-carboxylate + 6 Ferricytochrome b5 + 4 H2O (R12377, EC 1.14.18.10). Catalysed by plant 4,4-dimethylsterol C-4alpha-methyl-monooxygenase: 105643118, 105645947.
(4) 3beta-Hydroxy-4beta,14alpha-dimethyl-9beta,19-cyclo-5alpha-ergost-24(24(1))-en-4alpha-carboxylate <=> Cycloeucalenone. 3beta-Hydroxy-4beta,14alpha-dimethyl-9beta,19-cyclo-5alpha-ergost-24(24(1))-en-4alpha-carboxylate + NAD+ <=> Cycloeucalenone + NADH + CO2 + H+ (R12371, EC 1.1.1.418). Catalysed by plant 3beta-hydroxysteroid-4alpha-carboxylate 3-dehydrogenase: 105628414, 105638060.
(5) Cycloeucalenone <=> Cycloeucalenol. Reaction R12399. No gene is listed for this step.
(6) Cycloeucalenol <=> Obtusifoliol (R03775, EC 5.5.1.9). Catalysed by cycloeucalenol cycloisomerase: CPI1 (105640216).
(7) Obtusifoliol <=> 4alpha-Methyl-5alpha-ergosta-8,14,24(28)-trien-3beta-ol. Obtusifoliol + 3 [Reduced NADPH---hemoprotein reductase] + 3 Oxygen <=> 4alpha-Methyl-5alpha-ergosta-8,14,24(28)-trien-3beta-ol + Formate + 3 [Oxidized NADPH---hemoprotein reductase] + 4 H2O (R05731, EC 1.14.14.154). Catalysed by sterol 14alpha-demethylase: CYP51G1 (105647292).
(8) 4alpha-Methyl-5alpha-ergosta-8,14,24(28)-trien-3beta-ol <=> 4alpha-Methylfecosterol. 4alpha-Methyl-5alpha-ergosta-8,14,24(28)-trien-3beta-ol + NADPH + H+ <=> 4alpha-Methylfecosterol + NADP+ (R07483, EC 1.3.1.70). Catalysed by Delta14-sterol reductase: FK (105636595).
(9) 4alpha-Methylfecosterol <=> 24-Methylenelophenol (R07484, EC 5.3.3.5). Catalysed by cholestenol Delta-isomerase: HYD1 (105634610).
(10) 24-Methylenelophenol <=> 24-Ethylidenelophenol. S-Adenosyl-L-methionine + 24-Methylenelophenol <=> S-Adenosyl-L-homocysteine + 24-Ethylidenelophenol (R05776, EC 2.1.1.143). Catalysed by 24-methylenesterol C-methyltransferase: 105635287, 105638506.
(11) 24-Ethylidenelophenol <=> 4alpha-Carboxy-stigmasta-7,24(24(1))-dien-3beta-ol. Reaction R12379. No gene is listed for this step.
(12) 4alpha-Carboxy-stigmasta-7,24(24(1))-dien-3beta-ol <=> Avenastenone. 4alpha-Carboxy-stigmasta-7,24(24(1))-dien-3beta-ol + NAD+ <=> Avenastenone + NADH + CO2 + H+ (R12376, EC 1.1.1.418). Catalysed by plant 3beta-hydroxysteroid-4alpha-carboxylate 3-dehydrogenase: 105628414, 105638060.
(13) Avenastenone <=> Delta7-Avenasterol. Reaction R12401. No gene is listed for this step.
(14) Delta7-Avenasterol <=> 5-Dehydroavenasterol. Delta7-Avenasterol + 2 Ferrocytochrome b5 + Oxygen + 2 H+ <=> 5-Dehydroavenasterol + 2 Ferricytochrome b5 + 2 H2O (R07486, EC 1.14.19.20). Catalysed by Delta7-sterol 5-desaturase: 105638767.
(15) 5-Dehydroavenasterol <=> Isofucosterol (R07487, EC 1.3.1.21). Catalysed by 7-dehydrocholesterol reductase: DWF5 (105646146).
(16) Isofucosterol <=> beta-Sitosterol. Isofucosterol + NADPH + H+ <=> beta-Sitosterol + NADP+ (R07488, EC 1.3.1.-). Catalysed by Delta24-sterol reductase: DWF1 (105634671).
(17) From the product of step 9: 24-Methylenelophenol <=> 3beta-Hydroxyergosta-7,24(24(1))-dien-4alpha-carboxylate. Reaction R12378. No gene is listed for this step.
(18) 3beta-Hydroxyergosta-7,24(24(1))-dien-4alpha-carboxylate <=> Episterone. 3beta-Hydroxyergosta-7,24(24(1))-dien-4alpha-carboxylate + NAD+ <=> Episterone + NADH + CO2 + H+ (R12375, EC 1.1.1.418). Catalysed by plant 3beta-hydroxysteroid-4alpha-carboxylate 3-dehydrogenase: 105628414, 105638060.
(19) Episterone <=> Episterol. Reaction R12400. No gene is listed for this step.
(20) Episterol <=> 5-Dehydroepisterol. Episterol + 2 Ferrocytochrome b5 + Oxygen + 2 H+ <=> 5-Dehydroepisterol + 2 Ferricytochrome b5 + 2 H2O (R07491, EC 1.14.19.20). Catalysed by Delta7-sterol 5-desaturase: 105638767.
(21) 5-Dehydroepisterol <=> 24-Methylenecholesterol (R07492, EC 1.3.1.21). Catalysed by 7-dehydrocholesterol reductase: DWF5.
(22) 24-Methylenecholesterol <=> Campesterol. 24-Methylenecholesterol + NADPH + H+ <=> Campesterol + NADP+ (R07493, EC 1.3.1.-). Catalysed by Delta24-sterol reductase: DWF1.

Heme biosynthesis, plants and bacteria, glutamate => heme (module M00121, partly present):
(1) L-Glutamate <=> L-Glutamyl-tRNA(Glu). tRNA(Glu) + L-Glutamate + ATP <=> L-Glutamyl-tRNA(Glu) + Diphosphate + AMP (R05578, EC 6.1.1.17). Catalysed by glutamyl-tRNA synthetase: ERS (105646347), 105647360.
(2) L-Glutamyl-tRNA(Glu) <=> (S)-4-Amino-5-oxopentanoate. L-Glutamyl-tRNA(Glu) + NADPH + H+ <=> (S)-4-Amino-5-oxopentanoate + tRNA(Glu) + NADP+ (R04109, EC 1.2.1.70). Catalysed by glutamyl-tRNA reductase: 105630759, 105636009.
(3) (S)-4-Amino-5-oxopentanoate <=> 5-Aminolevulinate. 5-Aminolevulinate <=> (S)-4-Amino-5-oxopentanoate (R02272, EC 5.4.3.8). Catalysed by glutamate-1-semialdehyde 2,1-aminomutase: 105648759.
(4) 5-Aminolevulinate <=> Porphobilinogen. 2 5-Aminolevulinate <=> Porphobilinogen + 2 H2O (R00036, EC 4.2.1.24). Catalysed by porphobilinogen synthase: 105638951.
(5) Porphobilinogen <=> Hydroxymethylbilane. Reaction R00084. No gene is listed for this step.
(6) Hydroxymethylbilane <=> Uroporphyrinogen III. Hydroxymethylbilane <=> Uroporphyrinogen III + H2O (R03165, EC 4.2.1.75). Catalysed by uroporphyrinogen-III synthase: HEMD (105633676).
(7) Uroporphyrinogen III <=> Coproporphyrinogen III. Uroporphyrinogen III <=> Coproporphyrinogen III + 4 CO2 (R03197, EC 4.1.1.37). Catalysed by uroporphyrinogen decarboxylase: HEME1 (105637012), HEME2 (105649202).
(8) Coproporphyrinogen III <=> Protoporphyrinogen IX. Coproporphyrinogen III + Oxygen <=> Protoporphyrinogen IX + 2 CO2 + 2 H2O (R03220, EC 1.3.3.3). Catalysed by coproporphyrinogen III oxidase: 105649258.
(9) Protoporphyrinogen IX <=> Protoporphyrin. Protoporphyrinogen IX + 3 Oxygen <=> Protoporphyrin + 3 Hydrogen peroxide (R03222, EC 1.3.3.4). Catalysed by protoporphyrinogen/coproporphyrinogen III oxidase: HEMG2 (105632872), 105642713.
(10) Protoporphyrin <=> Heme. Protoporphyrin + Fe2+ <=> Heme + 2 H+ (R00310, EC 4.98.1.1). Catalysed by protoporphyrin/coproporphyrin ferrochelatase: 105638168, 105646103.

Ascorbate biosynthesis, plants, fructose-6P => ascorbate (module M00114, partly present):
(1) D-Fructose 6-phosphate <=> D-Mannose 6-phosphate. D-Mannose 6-phosphate <=> D-Fructose 6-phosphate (R00772, EC 5.3.1.8). Catalysed by mannose-6-phosphate isomerase: 105642048.
(2) D-Mannose 6-phosphate <=> D-Mannose 1-phosphate (R01818, EC 5.4.2.8). Catalysed by phosphomannomutase: PMM (105643018).
(3) D-Mannose 1-phosphate <=> GDP-mannose. GTP + D-Mannose 1-phosphate <=> Diphosphate + GDP-mannose (R00885, EC 2.7.7.13). Catalysed by mannose-1-phosphate guanylyltransferase: 105632831, 105640441, 105642237, CYT1 (105647169).
(4) GDP-mannose <=> GDP-L-galactose (R00889, EC 5.1.3.18). Catalysed by GDP-D-mannose 3', 5'-epimerase: 105632068.
(5) GDP-L-galactose <=> beta-L-Galactose 1-phosphate. GDP-L-galactose + D-Mannose 1-phosphate <=> beta-L-Galactose 1-phosphate + GDP-mannose (R07678, EC 2.7.7.69). Catalysed by GDP-L-galactose phosphorylase: 105633002, 105638608.
(6) beta-L-Galactose 1-phosphate <=> L-Galactose. beta-L-Galactose 1-phosphate + H2O <=> L-Galactose + Orthophosphate (R07674, EC 3.1.3.93). Catalysed by inositol-phosphate phosphatase / L-galactose 1-phosphate phosphatase / histidinol-phosphatase: IMPL2.
(7) L-Galactose <=> L-Galactono-1,4-lactone. L-Galactose + NAD+ <=> L-Galactono-1,4-lactone + NADH + H+ (R07675, EC 1.1.1.316). Catalysed by L-galactose dehydrogenase: 105635996.
(8) L-Galactono-1,4-lactone <=> Ascorbate. L-Galactono-1,4-lactone + 2 Ferricytochrome c <=> Ascorbate + 2 Ferrocytochrome c + 2 H+ (R00640, EC 1.3.2.3). Catalysed by L-galactono-1,4-lactone dehydrogenase: GLDH (105645077).

Siroheme biosynthesis, glutamyl-tRNA => siroheme (module M00846, partly present):
(1) L-Glutamyl-tRNA(Glu) <=> (S)-4-Amino-5-oxopentanoate. Reaction R04109 (105630759, 105636009), as in step 2 of module M00121.
(2) (S)-4-Amino-5-oxopentanoate <=> 5-Aminolevulinate. Reaction R02272 (105648759), as in step 3 of module M00121.
(3) 5-Aminolevulinate <=> Porphobilinogen. Reaction R00036 (105638951), as in step 4 of module M00121.
(4) Porphobilinogen <=> Hydroxymethylbilane. Reaction R00084. No gene is listed for this step.
(5) Hydroxymethylbilane <=> Uroporphyrinogen III. Reaction R03165 (HEMD), as in step 6 of module M00121.
(6) Uroporphyrinogen III <=> Precorrin 2. 2 S-Adenosyl-L-methionine + Uroporphyrinogen III <=> 2 S-Adenosyl-L-homocysteine + Precorrin 2 (R03194, EC 2.1.1.107). Catalysed by uroporphyrin-III C-methyltransferase: UPM1 (105628661).
(7) Precorrin 2 <=> Sirohydrochlorin. Reaction R03947. No gene is listed for this step.
(8) Sirohydrochlorin <=> Siroheme. Siroheme + 2 H+ <=> Fe2+ + Sirohydrochlorin (R02864, EC 4.99.1.4). Catalysed by sirohydrochlorin ferrochelatase: SIRB (105641377).

Tryptophan biosynthesis, chorismate => tryptophan (module M00023, partly present):
(1) Chorismate <=> Anthranilate. Chorismate + Ammonia <=> Anthranilate + Pyruvate + H2O (R00985, EC 4.1.3.27). Catalysed by anthranilate synthase component I: ASA2 (105630578); anthranilate synthase component II: 105634168. Alternatively: Chorismate + L-Glutamine <=> Anthranilate + Pyruvate + L-Glutamate (R00986, EC 4.1.3.27). Catalysed by anthranilate synthase component I: ASA2; anthranilate synthase component II: 105634168.
(2) Anthranilate <=> N-(5-Phospho-D-ribosyl)anthranilate. N-(5-Phospho-D-ribosyl)anthranilate + Diphosphate <=> Anthranilate + 5-Phospho-alpha-D-ribose 1-diphosphate (R01073, EC 2.4.2.18). Catalysed by anthranilate phosphoribosyltransferase: 105640361.
(3) N-(5-Phospho-D-ribosyl)anthranilate <=> 1-(2-Carboxyphenylamino)-1-deoxy-D-ribulose 5-phosphate (R03509, EC 5.3.1.24). Catalysed by phosphoribosylanthranilate isomerase: 105646098.
(4) 1-(2-Carboxyphenylamino)-1-deoxy-D-ribulose 5-phosphate <=> Indoleglycerol phosphate. Reaction R03508. No gene is listed for this step.
(5) Indoleglycerol phosphate <=> L-Tryptophan. L-Serine + Indoleglycerol phosphate <=> L-Tryptophan + D-Glyceraldehyde 3-phosphate + H2O (R02722, EC 4.2.1.20). Catalysed by tryptophan synthase alpha chain: 105649908; tryptophan synthase beta chain: 105632908, 105649374.

Pantothenate biosynthesis, valine/L-aspartate => pantothenate (module M00119, partly present):
(1) L-Valine <=> 3-Methyl-2-oxobutanoic acid. Reaction R01214 (105630793, 105630794, 105630795, 105639892), as in step 5 of module M00019.
(2) 3-Methyl-2-oxobutanoic acid <=> 2-Dehydropantoate. 5,10-Methylenetetrahydrofolate + 3-Methyl-2-oxobutanoic acid + H2O <=> Tetrahydrofolate + 2-Dehydropantoate (R01226, EC 2.1.2.11). Catalysed by 3-methyl-2-oxobutanoate hydroxymethyltransferase: 105635429.
(3) 2-Dehydropantoate <=> (R)-Pantoate. Reaction R02472. No gene is listed for this step.
(4) New starting compound: L-Aspartate <=> beta-Alanine. L-Aspartate <=> beta-Alanine + CO2 (R00489, EC 4.1.1.15). Catalysed by glutamate decarboxylase: 105634194, 105636156, 105636158, 105636386.
(5) (R)-Pantoate + beta-Alanine <=> Pantothenate. ATP + (R)-Pantoate + beta-Alanine <=> AMP + Diphosphate + Pantothenate (R02473, EC 6.3.2.1). Catalysed by pantoate--beta-alanine ligase: PANC (105644410).

Trehalose biosynthesis, D-glucose-1P => trehalose (module M00565, partly present):
(1) D-Glucose 1-phosphate <=> ADP-glucose. ATP + D-Glucose 1-phosphate <=> Diphosphate + ADP-glucose (R00948, EC 2.7.7.27). Catalysed by glucose-1-phosphate adenylyltransferase: 105630141, APL1 (105631941), 105633826, 105641873, 105642736, ADG1 (105643445).
(2) ADP-glucose <=> Amylose. ADP-glucose + Amylose <=> ADP + Amylose (R02421, EC 2.4.1.21, 2.4.1.242). Catalysed by starch synthase: SS1 (105630065), SS4 (105633972), 105639918, 105642270, SS2 (105644074), SS3 (105649329); granule-bound starch synthase: 105639084, GBSS1 (105645600).
(3) Amylose <=> Starch (R02110, EC 2.4.1.18). Catalysed by 1,4-alpha-glucan branching enzyme: 105629464, EMB2729 (105632996), 105635233, 119369115.
(4) Starch <=> Maltodextrin. Starch + n H2O <=> (n+1) Maltodextrin (R11261, EC 3.2.1.68). Catalysed by isoamylase: ISA3 (105630655), ISA1 (105636795), DBE1 (105650030).
(5) Maltodextrin <=> 1-alpha-D-[(1->4)-alpha-D-Glucosyl](n-1)-alpha-D-glucopyranoside. Reaction R01824. No gene is listed for this step.
(6) 1-alpha-D-[(1->4)-alpha-D-Glucosyl](n-1)-alpha-D-glucopyranoside <=> alpha,alpha-Trehalose. Reaction R11256. No gene is listed for this step.

Mugineic acid biosynthesis, methionine => 3-epihydroxymugineic acid (module M00953, partly present):
(1) L-Methionine <=> S-Adenosyl-L-methionine. Reaction R00177 (105628027, SAM-2, MTO3, 105647385), as in step 1 of module M00368.
(2) S-Adenosyl-L-methionine <=> Nicotianamine. 3 S-Adenosyl-L-methionine <=> 3 5'-Methylthioadenosine + Nicotianamine (R00075, EC 2.5.1.43). Catalysed by nicotianamine synthase: 105635605, 105635610, 105643528, NAS4 (105647424).
(3) Nicotianamine <=> 3''-Deamino-3''-oxonicotianamine. Reaction R07277. No gene is listed for this step.
